Prevotella_SEED_model (itsamit/BovineGut): D-Glutamine and D-glutamate metabolism
Organism: an organism or community that the file does not name
4 reactions and 4 genes.
The model file names no subsystems; reactions are grouped by the subsystem or pathway that their identifiers have in BiGG, VMH, KEGG or MetaCyc, so a group may be only a fragment of its pathway.

- L-Glutamate <=> D-Glutamate in the cytosol_0. glutamate racemase (EC 5.1.1.3), encoded by fig|6666666.670881.peg.2397 or fig|6666666.670881.peg.2059.
- D-Glutamate <=> H2O + 5-Oxo-D-proline in the cytosol_0. D glutamate hydro lyase cyclizing 5 oxo D proline forming (EC 4.2.1.48), encoded by fig|6666666.670881.peg.1240 or fig|6666666.670881.peg.286.
- UDP-N-acetylmuramoyl-L-alanine + D-Glutamate + ATP => H+ + ADP + UDP-N-acetylmuramoyl-L-alanyl-D-glutamate + Phosphate in the cytosol_0. UDP-N-acetylmuramoyl-L-alanine:D-glutamate ligase(ADP-forming) (EC 6.3.2.9), encoded by unknown gene.
- L-Alanine + UDP-MurNAc + ATP => ADP + UDP-N-acetylmuramoyl-L-alanine + H+ + Phosphate in the cytosol_0. UDP-N-acetylmuramate:L-alanine ligase (ADP-forming) (EC 6.3.2.8), encoded by unknown gene.

Genes: fig|6666666.670881.peg.1240, fig|6666666.670881.peg.286, fig|6666666.670881.peg.2397, fig|6666666.670881.peg.2059